Glyoxylate and dicarboxylate metabolism in Ligilactobacillus salivarius
Subsystem of Lactobacillus salivarius strain KLA006 (Tjmoutinho/Lactobacillus), a genome-scale metabolic model of Ligilactobacillus salivarius. It holds 5 reactions and 4 genes.
The model file names no subsystems; reactions are grouped by the subsystem or pathway that their identifiers have in BiGG, VMH, KEGG or MetaCyc, so a group may be only a fragment of its pathway.

1. (R)-Glycerate:NAD+ oxidoreductase, EC 1.1.1.60
   NAD + Glycerate <-> NADH + H+ + Tartronate semialdehyde  (cytosol)
   Genes: 1624__SBML_DOTWSBML_DOT__peg_._2212 or 1624__SBML_DOTWSBML_DOT__peg_._2212

2. (R)-Glycerate:NADP+ oxidoreductase, EC 1.1.1.60
   NADP + Glycerate <-> NADPH + H+ + Tartronate semialdehyde  (cytosol)
   Genes: 1624__SBML_DOTWSBML_DOT__peg_._2212 or 1624__SBML_DOTWSBML_DOT__peg_._2212

3. glycine synthase, EC 1.4.4.2, 1.8.1.4, 2.1.2.10
   NAD + Glycine + Tetrahydrofolate <-> NADH + CO2 + NH3 + 5-10-Methylenetetrahydrofolate  (cytosol)
   Genes: 1624__SBML_DOTWSBML_DOT__peg_._1999

4. 2-Phosphoglycolate phosphohydrolase, EC 3.1.3.18
   H2O + 2-Phosphoglycolate -> Phosphate + Glycolate  (cytosol)
   Genes: 1624__SBML_DOTWSBML_DOT__peg_._1821

5. hydroxypyruvate carboxy-lyase (glycolaldehyde-forming), EC 4.1.1.40
   H+ + Hydroxypyruvate <-> CO2 + Glycolaldehyde  (cytosol)
   Genes: 1624__SBML_DOTWSBML_DOT__peg_._1148